Generic genome-scale metabolic model of Homo sapiens (QuantitativeBiology/ai-hackathon-humangem): Pentose phosphate pathway
Organism: Homo sapiens
26 reactions and 25 genes.

1. D-ribose-5-phosphate aldose-ketose-isomerase (MAR04351), EC 5.3.1.6
   ribose-5-phosphate ⇌ ribulose-5-phosphate  (endoplasmic reticulum)
   Genes: RPIA
   Evidence: PMID 14690456, 14988808, 15234337, 2843500

2. D-Ribose 1,5-phosphomutase (MAR04354), EC 5.4.2.2, 5.4.2.7
   ribose-1-phosphate ⇌ ribose-5-phosphate  (cytosol)
   Genes: PGM2
   Evidence: PMID 14953458, 3023765, 5769188, 8050998

3. ATP:D-ribose-5-phosphate diphosphotransferase (MAR04052), EC 2.7.6.1
   ATP + ribose-5-phosphate → AMP + H+ + PRPP  (cytosol)
   Genes: PRPS2 or PRPS1 or PRPS1L1
   Evidence: PMID 11101685, 7572345

4. ATP:D-ribose 5-phosphotransferase (MAR04350), EC 2.7.1.15
   ADP + H+ + ribose-5-phosphate ⇌ ATP + ribose  (cytosol)
   Genes: RBKS
   Evidence: PMID 13295274, 17618002

5. aldehyde dehydrogenase [NAD(P)(+)] (ribose) (MAR04841), EC 1.2.1.5
   H+ + NADH + ribose ⇌ NAD+ + ribitol  (cytosol)
   Genes: ALDH3B1 or ALDH3A1 or ALDH3B2 or ALDH1A3
   Evidence: PMID 15234337

6. D-ribose-5-phosphate aldose-ketose-isomerase (MAR04352), EC 5.3.1.6
   ribose-5-phosphate ⇌ ribulose-5-phosphate  (cytosol)
   Genes: RPIA
   Evidence: PMID 14690456, 14988808, 15234337, 2843500

7. D-Ribulose-5-phosphate 3-epimerase (MAR04477), EC 5.1.3.1
   D-xylulose-5-phosphate ⇌ ribulose-5-phosphate  (cytosol)
   Genes: RPE or RPEL1
   Evidence: PMID 15234337, 234468, 2843500

8. transketolase (D-xylulose-5-phosphate) (MAR04501), EC 2.2.1.1
   D-xylulose-5-phosphate + ribose-5-phosphate ⇌ D-glyceraldehyde 3-phosphate + sedoheptulose-7-phosphate  (cytosol)
   Genes: TKTL1 or TKTL2 or TKT
   Evidence: PMID 13385248, 2495942

9. deoxyribose-phosphate aldolase (MAR04398), EC 4.1.2.4
   2-deoxy-D-ribose-5-phosphate ⇌ acetaldehyde + D-glyceraldehyde 3-phosphate  (cytosol)
   Genes: DERA
   Evidence: PMID 4989681, 9226884

10. D-Fructose 6-phosphate:D-glyceraldehyde-3-phosphate glycolaldehyde transferase (MAR04404), EC 2.2.1.1
   D-xylulose-5-phosphate + erythrose-4-phosphate ⇌ fructose-6-phosphate + D-glyceraldehyde 3-phosphate  (cytosol)
   Genes: TKTL1 or TKTL2 or TKT
   Evidence: PMID 234468, 2495942, 2843500, 3089282, 5141430, 7115375, 7154948, 9924800

11. sedoheptulose-7-phosphate:D-glyceraldehyde-3-phosphate glyceronetransferase (MAR04565), EC 2.2.1.2
   D-glyceraldehyde 3-phosphate + sedoheptulose-7-phosphate ⇌ erythrose-4-phosphate + fructose-6-phosphate  (cytosol)
   Genes: TALDO1
   Evidence: PMID 8549825

12. ATP:Sedoheptulose 7-phosphate 1-phosphotransferase (MAR04567), EC 2.7.1.11
   ATP + sedoheptulose-7-phosphate → ADP + H+ + sedoheptulose-1,7-bisphosphate  (cytosol)
   Genes: PFKP or PFKL
   Evidence: PMID 4084320, 4272358

13. MAR20070, EC 3.1.3.11
   H2O + sedoheptulose-1,7-bisphosphate → Pi + sedoheptulose-7-phosphate  (cytosol)
   Evidence: PMID 6998788
   Note: https://doi.org/10.1007/BF02702726

14. ATP:sedoheptulose 7-phosphate (MAR09799), EC 2.7.1.14
   ATP + sedoheptulose ⇌ ADP + H+ + sedoheptulose-7-phosphate  (cytosol)
   Genes: SHPK

15. 2-deoxy-D-ribose 1-phosphate 1,5-phosphomutase (MAR04710), EC 5.4.2.7
   2-deoxy-D-ribose-1-phosphate ⇌ 2-deoxy-D-ribose-5-phosphate  (cytosol)
   Genes: PGM2
   Evidence: PMID 3023765

16. ATP:2-deoxy-D-ribose 5-phosphotransferase (MAR08074), EC 2.7.1.15
   ATP + deoxyribose → 2-deoxy-D-ribose-5-phosphate + ADP + H+  (cytosol)
   Genes: RBKS

17. Glucose 6-Phosphate Dehydrogenase (MAR08971), EC 1.1.1.49
   glucose-6-phosphate + NADP+ → glucono-1,5-lactone-6-phosphate + H+ + NADPH  (cytosol)
   Genes: G6PD
   Evidence: PMID 13575411, 15774558, 16756494, 2753047, 4169027, 4382012
   Note: Harpers illustrated Biochemistry (2009) 28th edition pages 174-183, ISBN:9781282335806

18. 6-Phospho-D-glucono-1,5-lactone lactonohydrolase (MAR04625), EC 3.1.1.31
   glucono-1,5-lactone-6-phosphate + H2O → 6-phospho-D-gluconate + H+  (cytosol)
   Genes: PGLS
   Evidence: PMID 3858849, 3932573, 6852020, 971315

19. Phosphogluconate dehydrogenase (MAR04474), EC 1.1.1.44
   6-phospho-D-gluconate + NADP+ → CO2 + NADPH + ribulose-5-phosphate  (cytosol)
   Genes: PGD
   Evidence: PMID 12398160, 1504088, 15558954, 16756494, 2753047, 3943305, 6212636, 7194116, 7225115, 7623792, 4382012, 13575411
   Note: Harpers illustrated Biochemistry (2009) 28th edition pages 174-183, ISBN:9781282335806

20. ATP:D-gluconate 6-phosphotransferase (MAR04476), EC 2.3.1.57
   6-phospho-D-gluconate + ADP + H+ ⇌ ATP + D-gluconic acid  (cytosol)
   Genes: IDNK
   Evidence: PMID 10978316

21. ATP:sedoheptulose 1-phosphotransferase (MAR09800), EC 2.7.1.3
   ATP + sedoheptulose ⇌ ADP + H+ + sedoheptulose-1-phosphate  (cytosol)

22. L-Arabinitol 4-Dehydrogenase (MAR09992), EC 3.1.1.4
   NAD+ + D-Arabitol ⇌ H+ + L-xylulose + NADH  (cytosol)
   Evidence: PMID 16435225

23. D-glucose-6-phosphate:NADP+ 1-oxidoreductase (MAR04304), EC 1.1.1.49
   glucose-6-phosphate + NADP+ → glucono-1,5-lactone-6-phosphate + H+ + NADPH  (endoplasmic reticulum)
   Genes: G6PD
   Evidence: PMID 15774558, 16756494, 2753047, 4169027

24. 6-Phospho-D-glucono-1,5-lactone lactonohydrolase (MAR04623), EC 3.1.1.31
   glucono-1,5-lactone-6-phosphate + H2O → 6-phospho-D-gluconate + H+  (endoplasmic reticulum)
   Genes: H6PD
   Evidence: PMID 3858849, 3932573, 6852020, 971315

25. 6-phospho-D-gluconate:NADP+ 2-oxidoreductase (decarboxylating) (MAR04473), EC 1.1.1.44
   6-phospho-D-gluconate + NADP+ → CO2 + NADPH + ribulose-5-phosphate  (endoplasmic reticulum)
   Evidence: PMID 12398160, 1504088, 15558954, 16756494, 2753047, 3943305, 6212636, 7194116, 7225115, 7623792

26. D-glucose-6-phosphate:NAD+ 1-oxidoreductase (MAR08653), EC 3.1.1.31
   glucono-1,5-lactone-6-phosphate + H+ + NADH ⇌ glucose-6-phosphate + NAD+  (endoplasmic reticulum)
   Genes: H6PD